Cardiolipin Biosynthesis CL(16:1(9Z)/14:0/14:0/18:1(9Z)) (SMP0671192)

Organism: Escherichia coli (strain B / REL606)
Category: Metabolite Pathway / Metabolic
Propagated by homology from SMP0641446

Description:
Phospholipids are membrane components in E. coli. The major phospholipids of E. coli are phosphatidylethanolamine, phosphatidylglycerol, and cardiolipin. All phospholipids contain sn-glycerol-3-phosphate esterified with fatty acids at the sn-1 and sn-2 positions. The reaction starts from a glycerone phosphate (dihydroxyacetone phosphate) produced in glycolysis. The glycerone phosphate is transformed into an sn-glycerol 3-phosphate (glycerol 3 phosphate) by NADPH-driven glycerol-3-phosphate dehydrogenase. sn-Glycerol 3-phosphate is transformed to a 1-acyl-sn-glycerol 3-phosphate (lysophosphatidic acid). This can be achieved by an sn-glycerol-3-phosphate acyltransferase that interacts either with a long-chain acyl-CoA or with an acyl-[acp]. The 1-acyl-sn-glycerol 3-phosphate is transformed into a 1,2-diacyl-sn-glycerol 3-phosphate (phosphatidic acid) through a 1-acylglycerol-3-phosphate O-acyltransferase. This compound is then converted into a CPD-diacylglycerol through a CTP phosphatidate cytididyltransferase. CPD-diacylglycerol can be transformed either into an L-1-phosphatidylserine or an L-1-phosphatidylglycerol-phosphate through a phosphatidylserine synthase or a phosphatidylglycerophosphate synthase, respectively. The L-1-phosphatidylserine transforms into L-1-phosphatidylethanolamine through a phosphatidylserine decarboxylase. On the other hand, L-1-phosphatidylglycerol-phosphate gets transformed into an L-1-phosphatidyl-glycerol through a phosphatidylglycerophosphatase. These 2 products combine to produce a cardiolipin and an ethanolamine. The L-1 phosphatidyl-glycerol can also interact with cardiolipin synthase resulting in a glycerol and a cardiolipin.